Pyruvate metabolism in Apilactobacillus kunkeei
Subsystem of Lactobacillus kunkeei strain LAko (Tjmoutinho/Lactobacillus), a genome-scale metabolic model of Apilactobacillus kunkeei. It holds 7 reactions and 6 genes.
The model file names no subsystems; reactions are grouped by the subsystem or pathway that their identifiers have in BiGG, VMH, KEGG or MetaCyc, so a group may be only a fragment of its pathway.

reaction | equation | compartment | EC | gene rule | PMID
(R)-Lactate:ferricytochrome-c 2-oxidoreductase | 2 Cytochrome c3+ + D-Lactate <-> Pyruvate + 2 H+ + 2 Cytochrome c2+ | cytosol | 1.1.2.4 | 148814_._8_._peg_._839 | -
(R)-Lactate:NAD+ oxidoreductase | NAD + D-Lactate <-> NADH + Pyruvate + H+ | cytosol | 1.1.1.28 | 148814_._8_._peg_._839 or 148814_._8_._peg_._839 | -
(S)-Lactate:ferricytochrome-c 2-oxidoreductase | 2 Cytochrome c3+ + L-Lactate <-> Pyruvate + 2 H+ + 2 Cytochrome c2+ | cytosol | 1.1.2.3 | 148814_._8_._peg_._330 or 148814_._8_._peg_._598 | -
phosphate:oxaloacetate carboxy-lyase (adding phosphate;phosphoenolpyruvate-forming) | Phosphate + Oxaloacetate + H+ <-> H2O + CO2 + Phosphoenolpyruvate | cytosol | 4.1.1.31 | 148814_._8_._peg_._1104 | -
oxaloacetate carboxy-lyase (pyruvate-forming) | Oxaloacetate + H+ -> CO2 + Pyruvate | cytosol | 1.1.1.38, 1.1.1.40, 4.1.1.112 | 148814_._8_._peg_._675 | -
(S)-malate:NAD+ oxidoreductase (decarboxylating) | NAD + L-Malate -> NADH + CO2 + Pyruvate | cytosol | 1.1.1.38, 1.1.1.39 | 148814_._8_._peg_._1310 | -
Pyruvaldehyde:NAD+ oxidoreductase | H2O + NAD + 2-Oxopropanal -> NADH + Pyruvate + 2 H+ | cytosol | 1.2.1.22, 1.2.1.23, 1.2.1.3 | - | -